One subsystem of genome5 (anttonalberdi/metadeep), a genome-scale metabolic model of an organism or community that the file does not name: 6 reactions and 6 genes.
The model file names no subsystems; reactions are grouped by the subsystem or pathway that their identifiers have in BiGG, VMH, KEGG or MetaCyc, so a group may be only a fragment of its pathway.

1. acyl-[acyl-carrier-protein]—UDP-N-acetylglucosamine O-acyltransferase
   UDP-N-acetyl-α-D-glucosamine + a (3R)-3-hydroxytetradecanoyl-[acp] → UDP-3-O-[(3R)-3-hydroxymyristoyl]-N-acetyl-α-D-glucosamine + a soluble [acyl-carrier protein]  (cytosol)
   Genes: NODE_19_length_172691_cov_13.064089_145

2. UDP-3-O-acyl-N-acetylglucosamine deacetylase
   UDP-3-O-[(3R)-3-hydroxymyristoyl]-N-acetyl-α-D-glucosamine + H2O → UDP-3-O-[(3R)-3-hydroxymyristoyl]-α-D-glucosamine + acetate  (cytosol)
   Genes: NODE_19_length_172691_cov_13.064089_144

3. UDP-3-O-(3-hydroxymyristoyl)glucosamine N-acyltransferase
   a (3R)-3-hydroxytetradecanoyl-[acp] + UDP-3-O-[(3R)-3-hydroxymyristoyl]-α-D-glucosamine → UDP-2-N,3-O-bis[(3R)-3-hydroxytetradecanoyl]-α-D-glucosamine + a soluble [acyl-carrier protein] + H+  (cytosol)
   Genes: NODE_2_length_382724_cov_13.584793_100

4. lipid A disaccharide synthase
   lipid X (E. coli) + UDP-2-N,3-O-bis[(3R)-3-hydroxytetradecanoyl]-α-D-glucosamine → lipid A disaccharide (E. coli) + UDP + H+  (cytosol)
   Genes: NODE_23_length_161204_cov_13.972740_2

5. tetraacyldisaccharide 4'-kinase
   lipid A disaccharide (E. coli) + ATP → lipid IVA (E. coli) + ADP + H+  (cytosol)
   Genes: NODE_5_length_343829_cov_14.104202_76

6. UDP-2,3-diacylglucosamine diphosphatase
   H2O + UDP-2-N,3-O-bis[(3R)-3-hydroxytetradecanoyl]-α-D-glucosamine → 2 H+ + lipid X (E. coli) + UMP  (cytosol)
   Genes: NODE_5_length_343829_cov_14.104202_258

Genes: NODE_23_length_161204_cov_13.972740_2, NODE_5_length_343829_cov_14.104202_76, NODE_2_length_382724_cov_13.584793_100, NODE_5_length_343829_cov_14.104202_258, NODE_19_length_172691_cov_13.064089_145, NODE_19_length_172691_cov_13.064089_144

Subsystem: lipid IVA biosynthesis